AAA027E14_SEED_model (celawson87/reverseEcology): Transport
Organism: an organism or community that the file does not name
42 reactions and 37 genes.
The model file names no subsystems; reactions are grouped by the subsystem or pathway that their identifiers have in BiGG, VMH, KEGG or MetaCyc, so a group may be only a fragment of its pathway.

- ATP [cytosol_0] + H2O [cytosol_0] + met-L-ala-L [extracellular_0] → H+ [cytosol_0] + Phosphate [cytosol_0] + ADP [cytosol_0] + met-L-ala-L [cytosol_0]. Dipeptide transport via ABC system (met-ala) (EC 3.A.1.5.-), encoded by (AAA027E14_CDS_346 or AAA027E14_CDS_45 or AAA027E14_CDS_475) or (AAA027E14_CDS_471 or AAA027E14_CDS_349) or (AAA027E14_CDS_348 or AAA027E14_CDS_473).
- ATP [cytosol_0] + H2O [cytosol_0] + Ala-Leu [extracellular_0] → H+ [cytosol_0] + Phosphate [cytosol_0] + ADP [cytosol_0] + Ala-Leu [cytosol_0]. Dipeptide transport via ABC system (ala-leu) (EC 3.6.3.23, 3.A.1.5.-), encoded by (AAA027E14_CDS_346 or AAA027E14_CDS_45 or AAA027E14_CDS_475) or (AAA027E14_CDS_471 or AAA027E14_CDS_349) or (AAA027E14_CDS_348 or AAA027E14_CDS_473).
- ATP [cytosol_0] + H2O [cytosol_0] + Thyminose [extracellular_0] → H+ [cytosol_0] + Phosphate [cytosol_0] + Thyminose [cytosol_0] + ADP [cytosol_0]. Deoxyribose transport via ABC system (EC 3.6.3.17), encoded by unknown genes and AAA027E14_CDS_223 and unknown gene.
- ATP [cytosol_0] + Gly-Cys [extracellular_0] + H2O [cytosol_0] → Gly-Cys [cytosol_0] + Phosphate [cytosol_0] + ADP [cytosol_0]. Gly-Cys ABC transporters (EC 3.A.1.5.-), encoded by (AAA027E14_CDS_346 or AAA027E14_CDS_45 or AAA027E14_CDS_475) or (AAA027E14_CDS_471 or AAA027E14_CDS_349) or (AAA027E14_CDS_348 or AAA027E14_CDS_473).
- ATP [cytosol_0] + H2O [cytosol_0] + Gly-Tyr [extracellular_0] → Phosphate [cytosol_0] + ADP [cytosol_0] + Gly-Tyr [cytosol_0]. Gly-Try ABC transporters (EC 3.A.1.5.-), encoded by (AAA027E14_CDS_346 or AAA027E14_CDS_45 or AAA027E14_CDS_475) or (AAA027E14_CDS_471 or AAA027E14_CDS_349) or (AAA027E14_CDS_348 or AAA027E14_CDS_473).
- 4.5 H+ [cytosol_0] + Ubiquinone-8 [cytosol_0] + NADH [cytosol_0] ⇌ 3.5 H+ [extracellular_0] + Ubiquinol-8 [cytosol_0] + NAD [cytosol_0]. NADH dehydrogenase (ubiquinone-8 & 3.5 protons) (EC 1.6.5.3), encoded by (AAA027E14_CDS_752 or AAA027E14_CDS_706) and (AAA027E14_CDS_753 or AAA027E14_CDS_707) and AAA027E14_CDS_705 and AAA027E14_CDS_755 and unknown gene and (AAA027E14_CDS_749 or AAA027E14_CDS_230) and (AAA027E14_CDS_746 or AAA027E14_CDS_236) and (AAA027E14_CDS_704 or AAA027E14_CDS_750) and (AAA027E14_CDS_754 or AAA027E14_CDS_708) and AAA027E14_CDS_232 and AAA027E14_CDS_231 and (AAA027E14_CDS_235 or AAA027E14_CDS_747) and (AAA027E14_CDS_237 or AAA027E14_CDS_745) and (AAA027E14_CDS_748 or AAA027E14_CDS_234).
- mql7 [cytosol_0] + H+ [cytosol_0] + 2 Cytochrome c3+ [cytosol_0] ⇌ 3 H+ [extracellular_0] + 2 Cytochrome c2+ [cytosol_0] + Menaquinone 7 [cytosol_0]. cytochrome-c reductase (menaquinol 7: 3 protons) (EC 1.10.2.2), encoded by AAA027E14_CDS_779 and unknown genes.
- ATP [cytosol_0] + H2O [cytosol_0] + Spermidine [extracellular_0] → H+ [cytosol_0] + Phosphate [cytosol_0] + Spermidine [cytosol_0] + ADP [cytosol_0]. Spermidine-ABC transport (EC 3.6.3.31), encoded by unknown gene and AAA027E14_CDS_202 and unknown gene and AAA027E14_CDS_201 and unknown genes.
- H+ [extracellular_0] + K+ [cytosol_0] ⇌ H+ [cytosol_0] + K+ [extracellular_0]. potassium transport out via proton antiport (EC 2.A.37.-.-), encoded by AAA027E14_CDS_422 or AAA027E14_CDS_421.
- ATP [cytosol_0] + H2O [cytosol_0] + Cys-Gly [extracellular_0] → H+ [cytosol_0] + Phosphate [cytosol_0] + ADP [cytosol_0] + Cys-Gly [cytosol_0]. Dipeptide transport via ABC system (cgly) (EC 3.6.3.23, 3.A.1.5.-), encoded by (AAA027E14_CDS_346 or AAA027E14_CDS_45 or AAA027E14_CDS_475) or (AAA027E14_CDS_471 or AAA027E14_CDS_349) or (AAA027E14_CDS_348 or AAA027E14_CDS_473).
- ATP [cytosol_0] + H2O [cytosol_0] + ala-L-glu-L [extracellular_0] → H+ [cytosol_0] + Phosphate [cytosol_0] + ADP [cytosol_0] + ala-L-glu-L [cytosol_0]. Dipeptide transport via ABC system (ala-glu) (EC 3.A.1.5.-), encoded by (AAA027E14_CDS_346 or AAA027E14_CDS_45 or AAA027E14_CDS_475) or (AAA027E14_CDS_471 or AAA027E14_CDS_349) or (AAA027E14_CDS_348 or AAA027E14_CDS_473).
- gly-asp-L [extracellular_0] + ATP [cytosol_0] + H2O [cytosol_0] → H+ [cytosol_0] + gly-asp-L [cytosol_0] + Phosphate [cytosol_0] + ADP [cytosol_0]. Dipeptide transport via ABC system (gly-asp) (EC 3.6.3.23), encoded by (AAA027E14_CDS_346 or AAA027E14_CDS_45 or AAA027E14_CDS_475) or (AAA027E14_CDS_471 or AAA027E14_CDS_349) or (AAA027E14_CDS_348 or AAA027E14_CDS_473).
- ATP [cytosol_0] + H2O [cytosol_0] + Ala-His [extracellular_0] → H+ [cytosol_0] + Phosphate [cytosol_0] + Ala-His [cytosol_0] + ADP [cytosol_0]. Dipeptide transport via ABC system (ala-his) (EC 3.6.3.23, 3.A.1.5.-), encoded by (AAA027E14_CDS_346 or AAA027E14_CDS_45 or AAA027E14_CDS_475) or (AAA027E14_CDS_471 or AAA027E14_CDS_349) or (AAA027E14_CDS_348 or AAA027E14_CDS_473).
- ATP [cytosol_0] + Gly-Leu [extracellular_0] + H2O [cytosol_0] → Gly-Leu [cytosol_0] + Phosphate [cytosol_0] + ADP [cytosol_0]. Gly-Leu ABC transporters (EC 3.A.1.5.-), encoded by (AAA027E14_CDS_346 or AAA027E14_CDS_45 or AAA027E14_CDS_475) or (AAA027E14_CDS_471 or AAA027E14_CDS_349) or (AAA027E14_CDS_348 or AAA027E14_CDS_473).
- ATP [cytosol_0] + H2O [cytosol_0] + ala-L-asp-L [extracellular_0] → H+ [cytosol_0] + Phosphate [cytosol_0] + ADP [cytosol_0] + ala-L-asp-L [cytosol_0]. Dipeptide transport via ABC system (ala-asp) (EC 3.6.3.23, 3.A.1.5.-), encoded by (AAA027E14_CDS_346 or AAA027E14_CDS_45 or AAA027E14_CDS_475) or (AAA027E14_CDS_471 or AAA027E14_CDS_349) or (AAA027E14_CDS_348 or AAA027E14_CDS_473).
- ATP [cytosol_0] + H2O [cytosol_0] + Ala-Gln [extracellular_0] → H+ [cytosol_0] + Phosphate [cytosol_0] + ADP [cytosol_0] + Ala-Gln [cytosol_0]. Dipeptide transport via ABC system (ala-gln) (EC 3.6.3.23, 3.A.1.5.-), encoded by (AAA027E14_CDS_346 or AAA027E14_CDS_45 or AAA027E14_CDS_475) or (AAA027E14_CDS_471 or AAA027E14_CDS_349) or (AAA027E14_CDS_348 or AAA027E14_CDS_473).
- NH3 [extracellular_0] ⇌ NH3 [cytosol_0]. Ammonia transport via diffusion, encoded by AAA027E14_CDS_287.
- ATP [cytosol_0] + H2O [cytosol_0] + Fe2+ [extracellular_0] → H+ [cytosol_0] + Phosphate [cytosol_0] + Fe2+ [cytosol_0] + ADP [cytosol_0]. iron (II) transport via ABC system, encoded by unknown gene.
- Cl- [extracellular_0] ⇌ Cl- [cytosol_0]. chlorideion transport out via diffusion, encoded by unknown gene.
- ATP [cytosol_0] + H2O [cytosol_0] + gly-glu-L [extracellular_0] → H+ [cytosol_0] + Phosphate [cytosol_0] + gly-glu-L [cytosol_0] + ADP [cytosol_0]. Dipeptide transport via ABC system (gly-glu), encoded by (AAA027E14_CDS_346 or AAA027E14_CDS_45 or AAA027E14_CDS_475) or (AAA027E14_CDS_471 or AAA027E14_CDS_349) or (AAA027E14_CDS_348 or AAA027E14_CDS_473).
- ATP [cytosol_0] + H2O [cytosol_0] + Gly-Gln [extracellular_0] → H+ [cytosol_0] + Phosphate [cytosol_0] + ADP [cytosol_0] + Gly-Gln [cytosol_0]. Dipeptide transport via ABC system (gly-gln) (EC 3.6.3.23, 3.A.1.5.-), encoded by (AAA027E14_CDS_346 or AAA027E14_CDS_45 or AAA027E14_CDS_475) or (AAA027E14_CDS_471 or AAA027E14_CDS_349) or (AAA027E14_CDS_348 or AAA027E14_CDS_473).
- gly-asn-L [extracellular_0] + ATP [cytosol_0] + H2O [cytosol_0] → H+ [cytosol_0] + gly-asn-L [cytosol_0] + Phosphate [cytosol_0] + ADP [cytosol_0]. Dipeptide transport via ABC system (gly-asn) (EC 3.A.1.5.-), encoded by (AAA027E14_CDS_346 or AAA027E14_CDS_45 or AAA027E14_CDS_475) or (AAA027E14_CDS_471 or AAA027E14_CDS_349) or (AAA027E14_CDS_348 or AAA027E14_CDS_473).
- ATP [cytosol_0] + H2O [cytosol_0] + Cd2+ [cytosol_0] → H+ [cytosol_0] + Phosphate [cytosol_0] + Cd2+ [extracellular_0] + ADP [cytosol_0]. cadmium transport out via ABC system (EC 3.6.3.3, 3.6.3.46, 3.A.3.-.-), encoded by AAA027E14_CDS_713.
- ATP [cytosol_0] + H2O [cytosol_0] + Hg2+ [cytosol_0] → H+ [cytosol_0] + Phosphate [cytosol_0] + ADP [cytosol_0] + Hg2+ [extracellular_0]. Mercury (Hg+2) ABC transporter, encoded by AAA027E14_CDS_713.
- H+ [extracellular_0] + Sulfate [extracellular_0] ⇌ H+ [cytosol_0] + Sulfate [cytosol_0]. sulfate transport in via proton symport (EC 2.A.53.-.-), encoded by unknown gene.
- ATP [cytosol_0] + H2O [cytosol_0] + L-alanylglycine [extracellular_0] → H+ [cytosol_0] + Phosphate [cytosol_0] + L-alanylglycine [cytosol_0] + ADP [cytosol_0]. Dipeptide transport via ABC system (ala-gly) (EC 3.6.3.23, 3.A.1.5.-), encoded by (AAA027E14_CDS_346 or AAA027E14_CDS_45 or AAA027E14_CDS_475) or (AAA027E14_CDS_471 or AAA027E14_CDS_349) or (AAA027E14_CDS_348 or AAA027E14_CDS_473).
- ATP [cytosol_0] + Gly-Met [extracellular_0] + H2O [cytosol_0] → H+ [cytosol_0] + Gly-Met [cytosol_0] + Phosphate [cytosol_0] + ADP [cytosol_0]. Dipeptide transport via ABC system (gly-met) (EC 3.6.3.23, 3.A.1.5.-), encoded by (AAA027E14_CDS_346 or AAA027E14_CDS_45 or AAA027E14_CDS_475) or (AAA027E14_CDS_471 or AAA027E14_CDS_349) or (AAA027E14_CDS_348 or AAA027E14_CDS_473).
- ATP [cytosol_0] + H2O [cytosol_0] + Pb [cytosol_0] → H+ [cytosol_0] + Phosphate [cytosol_0] + ADP [cytosol_0] + Pb [extracellular_0]. Lead (Pb+2) ABC transporter, encoded by AAA027E14_CDS_713.
- Gly-Phe [extracellular_0] + ATP [cytosol_0] + H2O [cytosol_0] → Gly-Phe [cytosol_0] + Phosphate [cytosol_0] + ADP [cytosol_0]. Gly-Phe ABC transporters (EC 3.A.1.5.-), encoded by (AAA027E14_CDS_346 or AAA027E14_CDS_45 or AAA027E14_CDS_475) or (AAA027E14_CDS_471 or AAA027E14_CDS_349) or (AAA027E14_CDS_348 or AAA027E14_CDS_473).
- Urea [extracellular_0] ⇌ Urea [cytosol_0]. Urea transport via facilitate diffusion, encoded by unknown gene.
- Putrescine [extracellular_0] + ATP [cytosol_0] + H2O [cytosol_0] → H+ [cytosol_0] + Putrescine [cytosol_0] + Phosphate [cytosol_0] + ADP [cytosol_0]. Putrescine-ABC transport (EC 3.6.3.31), encoded by unknown gene and AAA027E14_CDS_202 and unknown gene and AAA027E14_CDS_201 and unknown genes.
- ATP [cytosol_0] + H2O [cytosol_0] + ala-L-Thr-L [extracellular_0] → H+ [cytosol_0] + Phosphate [cytosol_0] + ala-L-Thr-L [cytosol_0] + ADP [cytosol_0]. Dipeptide transport via ABC system (ala-thr) (EC 3.A.1.5.-), encoded by (AAA027E14_CDS_346 or AAA027E14_CDS_45 or AAA027E14_CDS_475) or (AAA027E14_CDS_471 or AAA027E14_CDS_349) or (AAA027E14_CDS_348 or AAA027E14_CDS_473).
- ATP [cytosol_0] + gly-pro-L [extracellular_0] + H2O [cytosol_0] → H+ [cytosol_0] + gly-pro-L [cytosol_0] + Phosphate [cytosol_0] + ADP [cytosol_0]. Dipeptide transport via ABC system (gly-pro-L) (EC 3.A.1.5.-), encoded by (AAA027E14_CDS_346 or AAA027E14_CDS_45 or AAA027E14_CDS_475) or (AAA027E14_CDS_471 or AAA027E14_CDS_349) or (AAA027E14_CDS_348 or AAA027E14_CDS_473).
- ATP [cytosol_0] + H2O [cytosol_0] + Mg [extracellular_0] → H+ [cytosol_0] + Phosphate [cytosol_0] + ADP [cytosol_0] + Mg [cytosol_0]. magnesium transport via ABC system (EC 3.6.3.2, 7.2.2.m), encoded by unknown gene.
- fe3 [extracellular_0] + ATP [cytosol_0] + H2O [cytosol_0] → fe3 [cytosol_0] + H+ [cytosol_0] + Phosphate [cytosol_0] + ADP [cytosol_0]. Fe3+-ABC transport (EC 3.6.3.30, 7.2.2.e), encoded by unknown gene.
- H2O [cytosol_0] → H2O [extracellular_0]. H2Ot5, encoded by unknown gene.
- CO2 [extracellular_0] ⇌ CO2 [cytosol_0]. CO2 transport via diffusion, encoded by unknown gene.
- O2 [extracellular_0] ⇌ O2 [cytosol_0]. O2 transport via diffusion, encoded by unknown gene.
- D-Ribose [extracellular_0] + ATP [cytosol_0] + H2O [cytosol_0] → H+ [cytosol_0] + D-Ribose [cytosol_0] + Phosphate [cytosol_0] + ADP [cytosol_0]. D-Ribose ABC transport (EC 3.6.3.17), encoded by unknown genes and AAA027E14_CDS_223 and unknown gene.
- D-Ribose [cytosol_0] + ATP [cytosol_0] + H2O [cytosol_0] → H+ [cytosol_0] + D-Ribose [extracellular_0] + Phosphate [cytosol_0] + ADP [cytosol_0]. D-ribose transport out via ABC system (EC 3.A.1.2.-), encoded by unknown genes and AAA027E14_CDS_223 and unknown gene.
- Cu2+ [extracellular_0] + ATP [cytosol_0] + H2O [cytosol_0] → Cu2+ [cytosol_0] + H+ [cytosol_0] + Phosphate [cytosol_0] + ADP [cytosol_0]. Copper transport via ABC system, encoded by AAA027E14_CDS_713.
- Cu2+ [cytosol_0] + ATP [cytosol_0] + H2O [cytosol_0] → Cu2+ [extracellular_0] + H+ [cytosol_0] + Phosphate [cytosol_0] + ADP [cytosol_0]. Copper export via ATPase (EC 3.6.3.-, 3.6.3.4, 3.A.3.-.-), encoded by AAA027E14_CDS_713.